Riboflavin metabolism in Lactobacillus apis
Subsystem of Lactobacillus apis strain LMG 26964 (Tjmoutinho/Lactobacillus), a genome-scale metabolic model of Lactobacillus apis. It holds 3 reactions and 2 genes.
The model file names no subsystems; reactions are grouped by the subsystem or pathway that their identifiers have in BiGG, VMH, KEGG or MetaCyc, so a group may be only a fragment of its pathway.

reaction | equation | compartment | EC | gene rule | PMID
ATP:riboflavin 5'-phosphotransferase | ATP + Riboflavin <-> ADP + FMN + H+ | cytosol | 2.7.1.26 | 303541_._6_._peg_._551 and 303541_._6_._peg_._551 | -
ATP:FMN adenylyltransferase | ATP + FMN -> PPi + FAD | cytosol | 2.7.7.2 | 303541_._6_._peg_._551 and 303541_._6_._peg_._551 | -
2,5-Diamino-6-hydroxy-4-(5-phosphoribosylamino)-pyrimidine 2-aminohydrolase | H2O + H+ + 2,5-Diamino-6-(5'-phosphoribosylamino)-4-pyrimidineone -> NH3 + 5-Amino-6--5-phosphoribosylaminouracil | cytosol | 3.5.4.26 | 303541_._6_._peg_._1059 | -